blankName (saracardoso/Metabolic_Models): Thiamine metabolism
Organism: Homo sapiens
6 reactions and 3 genes.

1. MAR08744
   H2O + thiamin-PP => H+ + Pi + thiamin-P  (mitochondria)
   Genes: NTPCR

2. MAR04204, EC 2.7.6.2
   ATP + thiamin => AMP + H+ + thiamin-PP  (cytosol)
   Genes: TPK1

3. MAR04206, EC 2.7.6.2
   ATP + thiamin-PP => ADP + thiamin-PPP  (cytosol)
   Genes: TPK1

4. MAR04207, EC 3.6.1.28
   H2O + thiamin-PPP => H+ + Pi + thiamin-PP  (cytosol)
   Genes: THTPA Closed in the default model.

5. MAR04208, EC 3.6.1.15
   H2O + thiamin-PP => H+ + Pi + thiamin-P  (cytosol)
   Genes: NTPCR

6. MAR08748
   H2O + thiamin-P => Pi + thiamin  (cytosol) Closed in the default model.